Peroxisome - Bradyrhizobium sp. 62B
KEGG pathway bray04146
Organism: Bradyrhizobium sp. 62B (Prokaryotes > Bacteria > Alphaproteobacteria > Bradyrhizobium)
Projected from a reference pathway through KEGG orthologs, so not all of it need apply to this organism.
Only part of this genome's gene assignments is listed here.
Class: Cellular Processes > Transport and catabolism

[Genes]
- ML401_21910: NADP-dependent isocitrate dehydrogenase [K00031; EC 1.1.1.42]
- ML401_23230: aminotransferase class V-fold PLP-dependent enzyme [K00830; EC 2.6.1.44, 2.6.1.45, 2.6.1.51]
- ML401_23240: alanine--glyoxylate aminotransferase family protein [K00830; EC 2.6.1.44, 2.6.1.45, 2.6.1.51]
- ML401_27570: malonyl-CoA decarboxylase [K01578; EC 4.1.1.9]
- ML401_31230: long-chain fatty acid--CoA ligase [K01897; EC 6.2.1.3]
- nudC (ML401_32135): NAD+ diphosphatase [K03426; EC 3.6.1.22]
